# Biosynthesis of various plant secondary metabolites - Paenibacillus sp. FSL H7-0737
KEGG pathway paej00999
Organism: Paenibacillus sp. FSL H7-0737 (Prokaryotes > Bacteria > Bacilli > Paenibacillus)
Derived from the reference map by orthology, which does not show that the pathway is active here.
Class: Metabolism > Biosynthesis of other secondary metabolites

[Reactions]
L-Methionine => S-Adenosyl-L-methionine. Orthophosphate + Diphosphate + S-Adenosyl-L-methionine <=> ATP + L-Methionine + H2O (R00177, EC 2.5.1.6). Catalysed by S-adenosylmethionine synthetase: H70737_28335.
cis-beta-D-Glucosyl-2-hydroxycinnamate => cis-2-Hydroxycinnamate. cis-beta-D-Glucosyl-2-hydroxycinnamate + H2O <=> cis-2-Hydroxycinnamate + D-Glucose (R04998, EC 3.2.1.21). Catalysed by beta-glucosidase: H70737_07285, H70737_24585, H70737_07360, H70737_04310, H70737_14325, H70737_14385, H70737_19815, H70737_30030, H70737_08535.
3-Dehydroshikimate => 3,5-Dehydroshikimate. 3-Dehydroshikimate + NADP+ <=> 3,5-Dehydroshikimate + NADPH + H+ (R12885, EC 1.1.1.25). Catalysed by shikimate dehydrogenase: H70737_07440.
